Cardiolipin Biosynthesis CL(11:0/16:0/20:0/a-21:0) (SMP0259127)

Organism: Mus musculus
Category: Metabolite Pathway / Metabolic

Description:
Cardiolipin (CL) is an important component of the inner mitochondrial membrane where it constitutes about 20% of the total lipid composition. It is essential for the optimal function of numerous enzymes that are involved in mitochondrial energy metabolism (Wikipedia). Cardiolipin biosynthesis occurs mainly in the mitochondria, but there also exists an alternative synthesis route for CDP-diacylglycerol that takes place in the endoplasmic reticulum. This second route may supplement this pathway. All membrane-localized enzymes are coloured dark green in the image. First, dihydroxyacetone phosphate (or glycerone phosphate) from glycolysis is used by the cytosolic enzyme glycerol-3-phosphate dehydrogenase [NAD(+)] to synthesize sn-glycerol 3-phosphate. Second, the mitochondrial outer membrane enzyme glycerol-3-phosphate acyltransferase esterifies an acyl-group to the sn-1 position of sn-glycerol 3-phosphate to form 1-acyl-sn-glycerol 3-phosphate (lysophosphatidic acid or LPA). Third, the enzyme 1-acyl-sn-glycerol-3-phosphate acyltransferase converts LPA into phosphatidic acid (PA or 1,2-diacyl-sn-glycerol 3-phosphate) by esterifying an acyl-group to the sn-2 position of the glycerol backbone. PA is then transferred to the inner mitochondrial membrane to continue cardiolipin synthesis. Fourth, magnesium-dependent phosphatidate cytidylyltransferase catalyzes the conversion of PA into CDP-diacylglycerol. Fifth, CDP-diacylglycerol--glycerol-3-phosphate 3-phosphatidyltransferase synthesizes phosphatidylglycerophosphate (PGP). Sixth, phosphatidylglycerophosphatase and protein-tyrosine phosphatase dephosphorylates PGP to form phosphatidylglycerol (PG). Last, cardiolipin synthase catalyzes the synthesis of cardiolipin by transferring a phosphatidyl group from a second CDP-diacylglycerol to PG. It requires a divalent metal cation cofactor.

References:
PMID 3027100, PMID 3755721, PMID 3015943, PMID 1721057, PMID 16682971, PMID 16141072